phytol degradation in Enterobacter hormaechei
Subsystem of Enterobacter-Hormaechei (paromita98/RECONSTRUCTION-OF-GENOME-SCALE-METABOLIC-MODEL), a genome-scale metabolic model of Enterobacter hormaechei. It holds 80 reactions and 18 genes.

1. 2,5-dioxopentanoate:NADP+ 5-oxidoreductase, EC 1.2.1.26
   H2O + NADP + 2,5-Dioxopentanoate <-> 2 H+ + 2-Oxoglutarate + NADPH  (cytosol)
   Genes: NZ_CP035385_1_1187028_1185559 or NZ_CP035385_1_2208877_2210373 or NZ_CP035385_1_2261572_2263008 or NZ_CP035385_1_2338195_2339535 or NZ_CP035385_1_2487326_2485905 or NZ_CP035385_1_3870163_3868730 or NZ_CP035385_1_4301117_4299681 or NZ_CP035385_1_4646031_4644496 or NZ_CP035385_1_571692_573056 or NZ_CP035385_1_590638_589175
   KEGG R00264; MetaNetX MNXR106443

2. Ethanol:NAD+ oxidoreductase, EC 1.1.1.1
   NAD + Ethanol <-> H+ + NADH + Acetaldehyde  (cytosol)
   Genes: NZ_CP035385_1_2650316_2652928 or NZ_CP035385_1_4024958_4026064
   KEGG R00754; MetaNetX MNXR95725

3. Acetaldehyde:NAD+ oxidoreductase, EC 1.2.1.5
   H2O + NAD + Acetaldehyde -> 2 H+ + NADH + Acetate  (cytosol)
   Genes: NZ_CP035385_1_1187031_1185580 or NZ_CP035385_1_2208877_2210373 or NZ_CP035385_1_2261572_2263008 or NZ_CP035385_1_2338195_2339535 or NZ_CP035385_1_2487353_2485905 or NZ_CP035385_1_3870163_3868730 or NZ_CP035385_1_4301117_4299681 or NZ_CP035385_1_4646031_4644496 or NZ_CP035385_1_571692_573056 or NZ_CP035385_1_590638_589175
   KEGG R00710; MetaNetX MNXR95749

4. 3-aminopropanal:NAD+ oxidoreductase, EC 1.2.1.19, 1.5.1.35
   2 H+ + NADH + beta-Alanine <-> H2O + NAD + 3-Aminopropanal  (cytosol)
   Genes: NZ_CP035385_1_1187031_1185580 or NZ_CP035385_1_2208877_2210373 or NZ_CP035385_1_2261572_2263008 or NZ_CP035385_1_2487353_2485905 or NZ_CP035385_1_3870163_3868730 or NZ_CP035385_1_4301117_4299681 or NZ_CP035385_1_4646031_4644496 or NZ_CP035385_1_571692_573056 or NZ_CP035385_1_590638_589175
   KEGG R00904; MetaNetX MNXR95748

5. Glycerol:NAD+ oxidoreductase, EC 1.1.1.1
   NAD + Glycerol <-> H+ + NADH + D-Glyceraldehyde  (cytosol)
   Genes: NZ_CP035385_1_2650316_2652928 or NZ_CP035385_1_4016296_4017114 or NZ_CP035385_1_4024958_4026064
   KEGG R01036; MetaNetX MNXR95709

6. D-Glyceraldehyde:NAD+ oxidoreductase, EC 1.2.1.3, 1.1.1.70
   H2O + NAD + D-Glyceraldehyde -> 2 H+ + NADH + Glycerate  (cytosol)
   Genes: NZ_CP035385_1_1187028_1185559 or NZ_CP035385_1_2208877_2210373 or NZ_CP035385_1_2261572_2263008 or NZ_CP035385_1_2487326_2485905 or NZ_CP035385_1_3870163_3868730 or NZ_CP035385_1_4301117_4299681 or NZ_CP035385_1_4646031_4644496 or NZ_CP035385_1_571692_573056 or NZ_CP035385_1_590638_589175
   KEGG R01752; MetaNetX MNXR100310

7. Butanoate:CoA ligase (AMP-forming), EC 6.2.1.3
   ATP + CoA + Butyrate -> PPi + H+ + AMP + Butyryl-CoA  (cytosol)
   KEGG R01176; MetaNetX MNXR106852

8. hexadecanoyl-CoA:NADP+ trans-2-oxidoreductase, EC 1.3.1.8
   H+ + NADPH + (2E)-Hexadecenoyl-CoA -> NADP + Palmitoyl-CoA  (cytosol)
   Genes: NZ_CP035385_1_3871759_3870968
   KEGG R01278; MetaNetX MNXR95375

9. Palmitate:CoA ligase (AMP-forming), EC 6.2.1.3
   ATP + CoA + Palmitate -> PPi + H+ + AMP + Palmitoyl-CoA  (cytosol)
   KEGG R01280; MetaNetX MNXR99153

10. 4-Aminobutyraldehyde:NAD+ oxidoreductase, EC 1.2.1.3, 1.1.1.70
   H2O + NADP + 4-Aminobutanal -> 2 H+ + NADPH + GABA  (cytosol)
   Genes: NZ_CP035385_1_1187028_1185559 or NZ_CP035385_1_2208877_2210373 or NZ_CP035385_1_2261572_2263008 or NZ_CP035385_1_2487326_2485905 or NZ_CP035385_1_3870163_3868730 or NZ_CP035385_1_4301117_4299681 or NZ_CP035385_1_4646031_4644496 or NZ_CP035385_1_571692_573056 or NZ_CP035385_1_590638_589175
   KEGG R01986; MetaNetX MNXR94991

11. Retinol:NAD+ oxidoreductase, EC 1.1.1.1
   NAD + Retinol <-> H+ + NADH + Retinal  (cytosol)
   Genes: NZ_CP035385_1_2650316_2652928 or NZ_CP035385_1_4024958_4026064
   KEGG R02124; MetaNetX MNXR103439

12. Propane-1,3-diol:NAD+ 1-oxidoreductase, EC 1.1.1.1
   H+ + NADH + Propanal <-> NAD + Optal  (cytosol)
   Genes: NZ_CP035385_1_2650316_2652928 or NZ_CP035385_1_4024958_4026064 or NZ_CP035385_1_4749093_4750232
   KEGG R02377; MetaNetX MNXR95727

13. 4-aminobutanal:NAD+ 1-oxidoreductase, EC 1.2.1.19, 1.5.1.35
   H2O + NAD + 4-Aminobutanal -> 2 H+ + NADH + GABA  (cytosol)
   Genes: NZ_CP035385_1_1187028_1185559 or NZ_CP035385_1_2208877_2210373 or NZ_CP035385_1_2261572_2263008 or NZ_CP035385_1_2487326_2485905 or NZ_CP035385_1_3870163_3868730 or NZ_CP035385_1_4301117_4299681 or NZ_CP035385_1_4646031_4644496 or NZ_CP035385_1_571692_573056 or NZ_CP035385_1_590638_589175
   KEGG R02549; MetaNetX MNXR95191

14. Phenylethylalcohol:NAD+ oxidoreductase, EC 1.1.1.1
   NAD + 2-phenylethanol <-> H+ + NADH + alpha-Tolualdehyde  (cytosol)
   Genes: NZ_CP035385_1_2650316_2652928 or NZ_CP035385_1_4024958_4026064
   KEGG R02611; MetaNetX MNXR95722

15. Indole-3-acetaldehyde:NAD+ oxidoreductase, EC 1.2.1.3, 1.1.1.70
   H2O + NAD + Indoleacetaldehyde <-> 2 H+ + NADH + Indoleacetate  (cytosol)
   Genes: NZ_CP035385_1_1187028_1185559 or NZ_CP035385_1_2208877_2210373 or NZ_CP035385_1_2261572_2263008 or NZ_CP035385_1_2487326_2485905 or NZ_CP035385_1_3870163_3868730 or NZ_CP035385_1_4301117_4299681 or NZ_CP035385_1_4646031_4644496 or NZ_CP035385_1_571692_573056 or NZ_CP035385_1_590638_589175
   KEGG R02678; MetaNetX MNXR95744

16. 2-Propyn-1-al:NAD+ oxidoreductase, EC 1.2.1.3, 1.1.1.70
   H2O + NAD + 2-Propyn-1-al <-> 2 H+ + NADH + Propynoate  (cytosol)
   Genes: NZ_CP035385_1_1187028_1185559 or NZ_CP035385_1_2208877_2210373 or NZ_CP035385_1_2261572_2263008 or NZ_CP035385_1_2487326_2485905 or NZ_CP035385_1_3870163_3868730 or NZ_CP035385_1_4301117_4299681 or NZ_CP035385_1_4646031_4644496 or NZ_CP035385_1_571692_573056 or NZ_CP035385_1_590638_589175
   KEGG R02940; MetaNetX MNXR107839

17. D-Glucuronolactone:NAD+ oxidoreductase, EC 1.2.1.3, 1.1.1.70
   2 H2O + NAD + Glucurone -> 3 H+ + NADH + D-Glucarate  (cytosol)
   Genes: NZ_CP035385_1_1187028_1185559 or NZ_CP035385_1_2208877_2210373 or NZ_CP035385_1_2261572_2263008 or NZ_CP035385_1_2487326_2485905 or NZ_CP035385_1_3870163_3868730 or NZ_CP035385_1_4301117_4299681 or NZ_CP035385_1_4646031_4644496 or NZ_CP035385_1_571692_573056 or NZ_CP035385_1_590638_589175
   KEGG R02957; MetaNetX MNXR95753

18. 4-Trimethylammoniobutanal:NAD+ 1-oxidoreductase, EC 1.2.1.47
   H2O + NAD + 4-Trimethylammoniobutanal <-> 2 H+ + NADH + gamma-butyrobetaine  (cytosol)
   Genes: NZ_CP035385_1_1187028_1185559 or NZ_CP035385_1_2208877_2210373 or NZ_CP035385_1_2261572_2263008 or NZ_CP035385_1_2487326_2485905 or NZ_CP035385_1_3870163_3868730 or NZ_CP035385_1_4301117_4299681 or NZ_CP035385_1_4646031_4644496 or NZ_CP035385_1_571692_573056 or NZ_CP035385_1_590638_589175
   KEGG R03283; MetaNetX MNXR108074

19. 3,4-Dihydroxyphenylacetaldehyde:NAD+ oxidoreductase, EC 1.2.1.29
   H2O + NAD + Protocatechuatealdehyde <-> 2 H+ + NADH + Homoprotocatechuate  (cytosol)
   Genes: NZ_CP035385_1_1187031_1185580 or NZ_CP035385_1_2208877_2210373 or NZ_CP035385_1_2261572_2263008 or NZ_CP035385_1_2338195_2339535 or NZ_CP035385_1_2487353_2485905 or NZ_CP035385_1_3870163_3868730 or NZ_CP035385_1_4301126_4299681 or NZ_CP035385_1_4646031_4644496 or NZ_CP035385_1_571692_573056 or NZ_CP035385_1_590638_589175
   KEGG R03300; MetaNetX MNXR94831

20. trans-Oct-2-enoyl-CoA reductase, EC 1.3.1.8
   H+ + NADPH + (2E)-Octenoyl-CoA -> NADP + Octanoyl-CoA  (cytosol)
   Genes: NZ_CP035385_1_3871759_3870968
   KEGG R03776; MetaNetX MNXR95371

21. trans-Dodec-2-enoyl-CoA reductase, EC 1.3.1.8
   H+ + NADPH + (2E)-Dodecenoyl-CoA -> NADP + Lauroyl-CoA  (cytosol)
   Genes: NZ_CP035385_1_3871759_3870968
   KEGG R03856; MetaNetX MNXR95373

22. (S)-Methylmalonate semialdehyde:NAD+ oxidoreductase, EC 1.2.1.3, 1.1.1.70
   H2O + NAD + 3-Oxo-2-methylpropanoate <-> 2 H+ + NADH + Methylmalonate  (cytosol)
   Genes: NZ_CP035385_1_1187028_1185559 or NZ_CP035385_1_2208877_2210373 or NZ_CP035385_1_2261572_2263008 or NZ_CP035385_1_2487326_2485905 or NZ_CP035385_1_3870163_3868730 or NZ_CP035385_1_4301117_4299681 or NZ_CP035385_1_4646031_4644496 or NZ_CP035385_1_571692_573056 or NZ_CP035385_1_590638_589175

23. trans-Tetradec-2-enoyl-CoA reductase, EC 1.3.1.8
   H+ + NADPH + (2E)-Tetradecenoyl-CoA -> NADP + Myristoyl-CoA  (cytosol)
   Genes: NZ_CP035385_1_3871759_3870968
   KEGG R03989; MetaNetX MNXR95374

24. Imidazole acetaldehyde:NAD+ oxidoreductase, EC 1.2.1.3, 1.1.1.70
   H2O + NAD + Imidazole acetaldehyde <-> 2 H+ + NADH + 4-Imidazoleacetate  (cytosol)
   Genes: NZ_CP035385_1_1187028_1185559 or NZ_CP035385_1_2208877_2210373 or NZ_CP035385_1_2261572_2263008 or NZ_CP035385_1_2487326_2485905 or NZ_CP035385_1_3870163_3868730 or NZ_CP035385_1_4301117_4299681 or NZ_CP035385_1_4646031_4644496 or NZ_CP035385_1_571692_573056 or NZ_CP035385_1_590638_589175
   KEGG R04065; MetaNetX MNXR95745

25. 4-Hydroxyphenylethanol:NAD+ oxidoreductase, EC 1.1.1.1
   NAD + Tyrosol <-> H+ + NADH + 4-Hydroxyphenylacetaldehyde  (cytosol)
   Genes: NZ_CP035385_1_2650316_2652928 or NZ_CP035385_1_4024958_4026064
   KEGG R04304; MetaNetX MNXR108795

26. trans-Dec-2-enoyl-CoA reductase, EC 1.3.1.8
   H+ + NADPH + (2E)-Decenoyl-CoA -> NADP + Decanoyl-CoA  (cytosol)
   Genes: NZ_CP035385_1_3871759_3870968
   KEGG R04753; MetaNetX MNXR109094

27. rxn03282, EC 1.1.1.1
   NAD + 5beta-Cholestane-3alpha,7alpha,26-triol <-> H+ + NADH + 3alpha,7alpha-Dihydroxy-5beta-cholestan-26-al  (cytosol)
   Genes: NZ_CP035385_1_2650316_2652928 or NZ_CP035385_1_4024958_4026064
   KEGG R04805; MetaNetX MNXR109129

28. 3alpha,7alpha-Dihydroxy-5beta-cholestan-26-al:NAD+ oxidoreductase, EC 1.2.1.3, 1.1.1.70
   H2O + NAD + 3alpha,7alpha-Dihydroxy-5beta-cholestan-26-al <-> 2 H+ + NADH + 3alpha,7alpha-Dihydroxy-5beta-cholestanate  (cytosol)
   Genes: NZ_CP035385_1_1187028_1185559 or NZ_CP035385_1_2208877_2210373 or NZ_CP035385_1_2261572_2263008 or NZ_CP035385_1_2487326_2485905 or NZ_CP035385_1_3870163_3868730 or NZ_CP035385_1_4301117_4299681 or NZ_CP035385_1_4646031_4644496 or NZ_CP035385_1_571692_573056 or NZ_CP035385_1_590638_589175
   KEGG R04506; MetaNetX MNXR108934

29. 3,4-Dihydroxyphenylethyleneglycol:NAD+ oxidoreductase, EC 1.1.1.1
   NAD + 3,4-Dihydroxyphenylethyleneglycol <-> H+ + NADH + 3,4-Dihydroxymandelaldehyde  (cytosol)
   Genes: NZ_CP035385_1_2650316_2652928 or NZ_CP035385_1_4024958_4026064
   KEGG R04880; MetaNetX MNXR94833

30. 3,4-Dihydroxymandelaldehyde:NAD+ oxidoreductase, EC 1.2.1.5
   H2O + NAD + 3,4-Dihydroxymandelaldehyde <-> 2 H+ + NADH + Dihydroxymandelic acid  (cytosol)
   Genes: NZ_CP035385_1_1187031_1185580 or NZ_CP035385_1_2208877_2210373 or NZ_CP035385_1_2261572_2263008 or NZ_CP035385_1_2338195_2339535 or NZ_CP035385_1_2487353_2485905 or NZ_CP035385_1_3870163_3868730 or NZ_CP035385_1_4301117_4299681 or NZ_CP035385_1_4646031_4644496 or NZ_CP035385_1_571692_573056 or NZ_CP035385_1_590638_589175
   KEGG R04882; MetaNetX MNXR109188

31. 3-Methoxy-4-hydroxyphenylglycolaldehyde:NAD+ oxidoreductase, EC 1.2.1.5
   H2O + NAD + 3-Methoxy-4-hydroxyphenylglycolaldehyde <-> 2 H+ + NADH + Vanillylmandelic acid  (cytosol)
   Genes: NZ_CP035385_1_1187031_1185580 or NZ_CP035385_1_2208877_2210373 or NZ_CP035385_1_2261572_2263008 or NZ_CP035385_1_2338195_2339535 or NZ_CP035385_1_2487353_2485905 or NZ_CP035385_1_3870163_3868730 or NZ_CP035385_1_4301117_4299681 or NZ_CP035385_1_4646031_4644496 or NZ_CP035385_1_571692_573056 or NZ_CP035385_1_590638_589175
   KEGG R04891; MetaNetX MNXR109196

32. 5-Hydroxyindoleacetaldehyde:NAD+ oxidoreductase, EC 1.2.1.3, 1.1.1.70
   H2O + NAD + 5-Hydroxyindoleacetaldehyde <-> 2 H+ + NADH + 5-Hydroxyindoleacetate  (cytosol)
   Genes: NZ_CP035385_1_1187028_1185559 or NZ_CP035385_1_2208877_2210373 or NZ_CP035385_1_2261572_2263008 or NZ_CP035385_1_2487326_2485905 or NZ_CP035385_1_3870163_3868730 or NZ_CP035385_1_4301117_4299681 or NZ_CP035385_1_4646031_4644496 or NZ_CP035385_1_571692_573056 or NZ_CP035385_1_590638_589175
   KEGG R04903; MetaNetX MNXR109205

33. N4-Acetylaminobutanal:NAD+ oxidoreductase, EC 1.2.1.3, 1.1.1.70
   H2O + NAD + N4-Acetylaminobutanal <-> 2 H+ + NADH + 4-Acetamidobutanoate  (cytosol)
   Genes: NZ_CP035385_1_1187028_1185559 or NZ_CP035385_1_2208877_2210373 or NZ_CP035385_1_2261572_2263008 or NZ_CP035385_1_2487326_2485905 or NZ_CP035385_1_3870163_3868730 or NZ_CP035385_1_4301117_4299681 or NZ_CP035385_1_4646031_4644496 or NZ_CP035385_1_571692_573056 or NZ_CP035385_1_590638_589175
   KEGG R05050; MetaNetX MNXR101805

34. Chloroacetaldehyde:NAD+ oxidoreductase, EC 1.2.1.3, 1.1.1.70
   H2O + NAD + 2-Chloroethanal <-> 2 H+ + NADH + Chloroacetic acid  (cytosol)
   Genes: NZ_CP035385_1_1187028_1185559 or NZ_CP035385_1_2208877_2210373 or NZ_CP035385_1_2261572_2263008 or NZ_CP035385_1_2487326_2485905 or NZ_CP035385_1_3870163_3868730 or NZ_CP035385_1_4301117_4299681 or NZ_CP035385_1_4646031_4644496 or NZ_CP035385_1_571692_573056 or NZ_CP035385_1_590638_589175
   KEGG R05286; MetaNetX MNXR109457

35. 3-Methylbutanol:NAD(P) oxidoreductase, EC 1.1.1.1
   NAD + Isoamyl alcohol <-> H+ + NADH + 3-Methylbutanal  (cytosol)
   Genes: NZ_CP035385_1_2650316_2652928 or NZ_CP035385_1_4024958_4026064
   MetaNetX MNXR95720

36. Aldehyde:NAD+ oxidoreductase, EC 1.2.1.3, 1.1.1.70
   H2O + NAD + Perillaldehyde <-> 2 H+ + NADH + Perillic acid  (cytosol)
   Genes: NZ_CP035385_1_1187028_1185559 or NZ_CP035385_1_2208877_2210373 or NZ_CP035385_1_2261572_2263008 or NZ_CP035385_1_2487326_2485905 or NZ_CP035385_1_3870163_3868730 or NZ_CP035385_1_4301117_4299681 or NZ_CP035385_1_4646031_4644496 or NZ_CP035385_1_571692_573056 or NZ_CP035385_1_590638_589175
   KEGG R06366; MetaNetX MNXR110183

37. 1-hydroxymethylnaphthalene:NAD+ oxidoreductase, EC 1.1.1.1
   NAD + 1-Naphthalenemethanol <-> H+ + NADH + 1-Naphthaldehyde  (cytosol)
   Genes: NZ_CP035385_1_2650316_2652928 or NZ_CP035385_1_4024958_4026064
   KEGG R06917; MetaNetX MNXR110642

38. (2-naphthyl)methanol:NAD+ oxidoreductase, EC 1.1.1.1
   NAD + (2-Naphthyl)methanol <-> H+ + NADH + 2-Naphthaldehyde  (cytosol)
   Genes: NZ_CP035385_1_2650316_2652928 or NZ_CP035385_1_4024958_4026064
   KEGG R06927; MetaNetX MNXR110652

39. trans-Hex-2-enoyl-CoA reductase, EC 1.3.1.8
   H+ + NADPH + (2E)-Hexenoyl-CoA -> NADP + Hexanoyl-CoA  (cytosol)
   Genes: NZ_CP035385_1_3871759_3870968
   KEGG R06985; MetaNetX MNXR110699

40. Trichloroethanol:NAD+ oxidoreductase, EC 1.1.1.1
   H+ + NADH + Chloral hydrate -> H2O + NAD + Trichloroethanol  (cytosol)
   Genes: NZ_CP035385_1_2650316_2652928 or NZ_CP035385_1_4024958_4026064
   KEGG R07105; MetaNetX MNXR110813

41. FACOAL140(ISO), EC 6.2.1.3
   ATP + CoA + fa1 -> PPi + AMP + fa1coa  (cytosol)

42. FACOAL150(anteiso), EC 6.2.1.3
   ATP + CoA + fa4 -> PPi + AMP + fa4coa  (cytosol)

43. FACOAL150(ISO), EC 6.2.1.3
   ATP + CoA + fa3 -> PPi + AMP + fa3coa  (cytosol)

44. FACOAL160(ISO), EC 6.2.1.3
   ATP + CoA + fa6 -> PPi + AMP + fa6coa  (cytosol)

45. FACOAL170(anteiso), EC 6.2.1.3
   ATP + CoA + fa12 -> PPi + AMP + fa12coa  (cytosol)

46. FACOAL170(ISO), EC 6.2.1.3
   ATP + CoA + fa11 -> PPi + AMP + fa11coa  (cytosol)

47. acyl-coenzyme A ligase, EC 6.2.1.3
   ATP + CoA + Myristic acid -> PPi + H+ + AMP + Myristoyl-CoA  (cytosol)

48. rxn07575, EC 1.3.1.38
   NADPH + (2E)-Octadecenoyl-CoA -> NADP + strcoa  (cytosol)
   KEGG R07761; MetaNetX MNXR97895

49. fatty-acid-CoA ligase (decanoate transport via vectoral Co-A coupling), EC 6.2.1.3
   ATP [cytosol] + CoA [cytosol] + H+ [extracellular space] + Decanoate [extracellular space] -> PPi [cytosol] + 2 H+ [cytosol] + AMP [cytosol] + Decanoyl-CoA [cytosol]

50. fatty-acid-CoA ligase (dodecanoate transport via vectoral Co-A coupling), EC 6.2.1.3
   ATP [cytosol] + CoA [cytosol] + H+ [extracellular space] + ddca [extracellular space] -> PPi [cytosol] + 2 H+ [cytosol] + AMP [cytosol] + Lauroyl-CoA [cytosol]

51. fatty-acid-CoA ligase (tetradecanoate transport via vectoral Co-A coupling), EC 6.2.1.3
   ATP [cytosol] + CoA [cytosol] + H+ [extracellular space] + Myristic acid [extracellular space] -> PPi [cytosol] + 2 H+ [cytosol] + AMP [cytosol] + Myristoyl-CoA [cytosol]

52. fatty-acid-CoA ligase (tetradecenoate transport via vectoral Co-A coupling), EC 6.2.1.3
   ATP [cytosol] + CoA [cytosol] + H+ [extracellular space] + tetradecenoate [extracellular space] -> PPi [cytosol] + H+ [cytosol] + AMP [cytosol] + Tetradecenoyl-CoA [cytosol]

53. fatty-acid-CoA ligase (hexadecanoate transport via vectoral Co-A coupling), EC 6.2.1.3
   ATP [cytosol] + CoA [cytosol] + H+ [extracellular space] + Palmitate [extracellular space] -> PPi [cytosol] + 2 H+ [cytosol] + AMP [cytosol] + Palmitoyl-CoA [cytosol]

54. fatty-acid-CoA ligase (hexadecenoate transport via vectoral Co-A coupling), EC 6.2.1.3
   ATP [cytosol] + CoA [cytosol] + H+ [extracellular space] + hexadecenoate [extracellular space] -> PPi [cytosol] + H+ [cytosol] + AMP [cytosol] + Hexadecenoyl-CoA [cytosol]

55. fatty-acid-CoA ligase (octadecanoate transport via vectoral Co-A coupling), EC 6.2.1.3
   ATP [cytosol] + CoA [cytosol] + H+ [extracellular space] + ocdca [extracellular space] -> PPi [cytosol] + 2 H+ [cytosol] + AMP [cytosol] + strcoa [cytosol]

56. fatty-acid-CoA ligase (octadecenoate transport via vectoral Co-A coupling), EC 6.2.1.3
   ATP [cytosol] + CoA [cytosol] + H+ [extracellular space] + octadecenoate [extracellular space] -> PPi [cytosol] + H+ [cytosol] + AMP [cytosol] + Octadecenoyl-CoA [cytosol]

57. fatty-acid-CoA ligase (hexanoate transport via vectoral Co-A coupling), EC 6.2.1.3
   ATP [cytosol] + CoA [cytosol] + H+ [extracellular space] + Hexanoate [extracellular space] -> PPi [cytosol] + 2 H+ [cytosol] + AMP [cytosol] + Hexanoyl-CoA [cytosol]

58. fatty-acid-CoA ligase (octanoate transport via vectoral Co-A coupling), EC 6.2.1.3
   ATP [cytosol] + CoA [cytosol] + H+ [extracellular space] + octanoate [extracellular space] -> PPi [cytosol] + 2 H+ [cytosol] + AMP [cytosol] + Octanoyl-CoA [cytosol]

59. fatty-acid--CoA ligase (octadecynoate), EC 6.2.1.3
   ATP + CoA + octadecynoate -> PPi + AMP + Octadecynoyl-CoA  (cytosol)

60. acyl-coenzyme A ligase, EC 6.2.1.3
   ATP + CoA + ocdca -> PPi + H+ + AMP + strcoa  (cytosol)
   MetaNetX MNXR99164

61. acyl-coenzyme A ligase, EC 6.2.1.3
   ATP + CoA + ddca -> PPi + H+ + AMP + Lauroyl-CoA  (cytosol)
   MetaNetX MNXR120051

62. fatty-acid--CoA ligase (decanoate), peroxisomal, EC 6.2.1.3
   ATP + CoA + Decanoate -> PPi + H+ + AMP + Decanoyl-CoA  (cytosol)
   MetaNetX MNXR118203

63. 1-octanal dehydrogenase (NAD+), EC 1.2.1.3, 1.1.1.70
   H2O + NAD + octanal <-> 2 H+ + NADH + octanoate  (cytosol)
   Genes: NZ_CP035385_1_1187028_1185559 or NZ_CP035385_1_2208877_2210373 or NZ_CP035385_1_2261572_2263008 or NZ_CP035385_1_2487326_2485905 or NZ_CP035385_1_3870163_3868730 or NZ_CP035385_1_4301117_4299681 or NZ_CP035385_1_4646031_4644496 or NZ_CP035385_1_571692_573056 or NZ_CP035385_1_590638_589175
   MetaNetX MNXR95760

64. octanoyl-CoA ligase, EC 6.2.1.3
   ATP + CoA + octanoate -> PPi + H+ + AMP + Octanoyl-CoA  (cytosol)
   MetaNetX MNXR99205

65. fatty aldehyde dehydrogenase, EC 1.2.1.3, 1.1.1.70
   H2O + NAD + 1-Octanal <-> 2 H+ + NADH + octanoate  (cytosol)
   Genes: NZ_CP035385_1_1187028_1185559 or NZ_CP035385_1_2208877_2210373 or NZ_CP035385_1_2261572_2263008 or NZ_CP035385_1_2487326_2485905 or NZ_CP035385_1_3870163_3868730 or NZ_CP035385_1_4301117_4299681 or NZ_CP035385_1_4646031_4644496 or NZ_CP035385_1_571692_573056 or NZ_CP035385_1_590638_589175

66. fatty-acid--CoA ligase (Iso-C16:1), EC 6.2.1.3
   ATP + CoA + Fatty acid (Iso-C16:1) <-> PPi + H+ + AMP + Iso-C16:1 CoA  (cytosol)

67. fatty-acid--CoA ligase (anteiso-C17:1), EC 6.2.1.3
   ATP + CoA + Fatty acid (Anteiso-C17:1) <-> PPi + H+ + AMP + Anteiso-C17:1 CoA  (cytosol)

68. fatty-acid--CoA ligase (Iso-C17:1), EC 6.2.1.3
   ATP + CoA + Fatty acid (Iso-C17:1) <-> PPi + H+ + AMP + Iso-C17:1 CoA  (cytosol)

69. fatty-acid--CoA ligase (Iso-C14:0), EC 6.2.1.3
   ATP + CoA + fa1 -> PPi + AMP + Iso-C14:0 CoA  (cytosol)

70. fatty-acid--CoA ligase (anteiso-C15:0), EC 6.2.1.3
   ATP + CoA + fa4 -> PPi + AMP + Anteiso-C15:0 CoA  (cytosol)

71. fatty-acid--CoA ligase (Iso-C15:0), EC 6.2.1.3
   ATP + CoA + fa3 -> PPi + AMP + Iso-C15:0 CoA  (cytosol)

72. fatty-acid--CoA ligase (Iso-C16:0), EC 6.2.1.3
   ATP + CoA + fa6 -> PPi + AMP + Iso-C16:0 CoA  (cytosol)

73. fatty-acid--CoA ligase (Iso-C17:0), EC 6.2.1.3
   ATP + CoA + fa11 -> PPi + AMP + Iso-C17:0 CoA  (cytosol)

74. alcophosphamide:NAD+ oxidoreductase, EC 1.1.1.1
   H+ + NADH + Aldophosphamide <-> NAD + Alcophosphamide  (cytosol)
   Genes: NZ_CP035385_1_2650316_2652928 or NZ_CP035385_1_4024958_4026064
   KEGG R08281; MetaNetX MNXR111836

75. 2-phenyl-1,3-propanediol monocarbamate:NAD+ oxidoreductase, EC 1.1.1.1
   NAD + 2-Phenyl-1,3-propanediol monocarbamate <-> H+ + NADH + 3-Carbamoyl-2-phenylpropionaldehyde  (cytosol)
   Genes: NZ_CP035385_1_2650316_2652928 or NZ_CP035385_1_4024958_4026064
   KEGG R08306; MetaNetX MNXR111858

76. 4-hydroxy-5-phenyltetrahydro-1,3-oxazin-2-one:NAD+ oxidoreductase, EC 1.1.1.1
   NAD + 4-Hydroxy-5-phenyltetrahydro-1,3-oxazin-2-one <-> H+ + NADH + 5-Phenyl-1,3-oxazinane-2,4-dione  (cytosol)
   Genes: NZ_CP035385_1_2650316_2652928 or NZ_CP035385_1_4024958_4026064
   KEGG R08310; MetaNetX MNXR111862

77. acyl coa transferase (c18:1(c9)), EC 6.2.1.3
   ATP + CoA + Oleate -> PPi + H+ + AMP + cis-octadec-9-enoyl-coa  (cytosol)
   MetaNetX MNXR122919

78. trans-3-Chloro-2-propene-1-ol:NAD+ oxidoreductase, EC 1.1.1.1
   NAD + trans-3-Chloro-2-propene-1-ol <-> H+ + NADH + 3-Chloroallyl aldehyde  (cytosol)
   Genes: NZ_CP035385_1_2650316_2652928 or NZ_CP035385_1_4024958_4026064
   KEGG R05233; MetaNetX MNXR109409

79. cis-3-Chloro-2-propene-1-ol:NAD+ oxidoreductase, EC 1.1.1.1
   NAD + cis-3-Chloro-2-propene-1-ol <-> H+ + NADH + cis-3-Chloroallyl aldehyde  (cytosol)
   Genes: NZ_CP035385_1_2650316_2652928 or NZ_CP035385_1_4024958_4026064
   KEGG R05234; MetaNetX MNXR109410

80. 3-Butyn-1-al:NAD+ oxidoreductase, EC 1.2.1.3, 1.1.1.70
   H2O + NAD + 3-Butyn-1-al <-> 2 H+ + NADH + 3-Butynoate  (cytosol)
   Genes: NZ_CP035385_1_1187028_1185559 or NZ_CP035385_1_2208877_2210373 or NZ_CP035385_1_2261572_2263008 or NZ_CP035385_1_2487326_2485905 or NZ_CP035385_1_3870163_3868730 or NZ_CP035385_1_4301117_4299681 or NZ_CP035385_1_4646031_4644496 or NZ_CP035385_1_571692_573056 or NZ_CP035385_1_590638_589175